119 (SBRG/bigg_models): Murein Recycling
Organism: an organism or community that the file does not name
36 reactions and 23 genes.

1. D-alanine-D-alanine dipeptidase, EC 3.4.13.22
   H2O + D-Alanyl-D-alanine => 2 D-Alanine  (cytosol)
   Genes: BWG_1309

2. Murein L,D-endopeptidase (murein3px3p) (periplasm)
   two disacharide linked murein units, tripeptide crosslinked tripeptide (A2pm->A2pm) (middle of chain) + H2O => two linked disacharide tripeptide murein units (uncrosslinked, middle of chain)  (periplasm)

3. Murein lytic transglycosylase (murein3p3p) (periplasm)
   two linked disacharide tripeptide murein units (uncrosslinked, middle of chain) => 2 N-Acetyl-D-glucosamine(anhydrous)N-Acetylmuramyl-tripeptide  (periplasm)
   Genes: BWG_1018 or BWG_2685 or BWG_2322 or BWG_4084 or BWG_2551 or BWG_2437

4. N-Acetyl-D-glucosamine(anhydrous)N-Acetylmuramyl-tripeptide amidase (periplasm)
   H2O + N-Acetyl-D-glucosamine(anhydrous)N-Acetylmuramyl-tripeptide => L-alanine-D-glutamate-meso-2,6-diaminoheptanedioate + N-Acetyl-D-glucosamine(anhydrous)N-Acetylmuramic acid  (periplasm)
   Genes: BWG_2197 or BWG_2552 or BWG_3881

5. GlcNAc-anhMurNAc transport in via proton symport (periplasm)
   H+ [periplasm] + N-Acetyl-D-glucosamine(anhydrous)N-Acetylmuramic acid [periplasm] => N-Acetyl-D-glucosamine(anhydrous)N-Acetylmuramic acid [cytosol] + H+ [cytosol]
   Genes: BWG_0315

6. N-Acetyl-D-glucosamine(anhydrous)N-Acetylmuramyl beta -1,4-N-acetylglucosaminidase
   H2O + N-Acetyl-D-glucosamine(anhydrous)N-Acetylmuramic acid => N-Acetyl-D-glucosamine + 1,6-anhydrous-N-Acetylmuramate  (cytosol)
   Genes: BWG_0955

7. N-acetylglucosamine kinase, EC 2.7.1.59
   ATP + N-Acetyl-D-glucosamine => ADP + H+ + N-Acetyl-D-glucosamine 6-phosphate  (cytosol)
   Genes: BWG_0967

8. 1,6-anhydrous-N-Acetylmuramate kinase
   1,6-anhydrous-N-Acetylmuramate + H2O + ATP => ADP + N-acetylmuramate 6-phosphate + H+  (cytosol)
   Genes: BWG_1455

9. GlcNAc-anhMurNAc tripeptide transport in via proton symport (periplasm)
   H+ [periplasm] + N-Acetyl-D-glucosamine(anhydrous)N-Acetylmuramyl-tripeptide [periplasm] => H+ [cytosol] + N-Acetyl-D-glucosamine(anhydrous)N-Acetylmuramyl-tripeptide [cytosol]
   Genes: BWG_0315

10. N-Acetyl-D-glucosamine(anhydrous)N-Acetylmuramyl-tripeptide amidase
   H2O + N-Acetyl-D-glucosamine(anhydrous)N-Acetylmuramyl-tripeptide => L-alanine-D-glutamate-meso-2,6-diaminoheptanedioate + N-Acetyl-D-glucosamine(anhydrous)N-Acetylmuramic acid  (cytosol)
   Genes: BWG_0103

11. L-alanyl-gamma-D-glutamyl-meso-diaminopimelate hydrolase
   H2O + L-alanine-D-glutamate-meso-2,6-diaminoheptanedioate => L-alanine-D-glutamate + meso-2,6-Diaminoheptanedioate  (cytosol)
   Genes: BWG_1157

12. L-alanyl-gamma-glutamate epimerase, EC 5.1.1.20
   L-alanine-D-glutamate <=> L-alanine-L-glutamate  (cytosol)
   Genes: BWG_1156

13. L-alanyl-gamma-L-glutamate peptidase, EC 3.4.13.18
   H2O + L-alanine-L-glutamate => L-Glutamate + L-Alanine  (cytosol)
   Genes: BWG_0219

14. UDP-N-acetylmuramate:L-alanyl-gamma-D-glutamyl-meso-diaminopimelate ligase
   ATP + L-alanine-D-glutamate-meso-2,6-diaminoheptanedioate + UDP-N-acetylmuramate => ADP + Phosphate + H+ + UDP-N-acetylmuramoyl-L-alanyl-D-gamma-glutamyl-meso-2,6-diaminopimelate  (cytosol)
   Genes: BWG_3942

15. N-Acetyl-D-glucosamine(anhydrous)N-Acetylmuramyl-tripeptide beta -1,4-N-acetylglucosaminidase
   N-Acetyl-D-glucosamine(anhydrous)N-Acetylmuramyl-tripeptide + H2O => N-Acetyl-D-glucosamine + 1,6-anhydrous-N-Acetylmuramyl-tripeptide  (cytosol)
   Genes: BWG_0955

16. Anhydrous-N-Acetylmuramyl-tripeptide amidase
   H2O + 1,6-anhydrous-N-Acetylmuramyl-tripeptide => L-alanine-D-glutamate-meso-2,6-diaminoheptanedioate + 1,6-anhydrous-N-Acetylmuramate  (cytosol)
   Genes: BWG_0103

17. Murein L,D-endopeptidase (murein5px3p) (periplasm)
   H2O + two disacharide linked murein units, pentapeptide corsslinked tripeptide (A2pm->A2pm) (middle of chain) => two linked disacharide pentapeptide and tripeptide murein units (uncrosslinked, middle of chain)  (periplasm)

18. Murein D,D-endopeptidase (murein3px4p) (periplasm)
   two disacharide linked murein units, tripeptide crosslinked tetrapeptide (A2pm->D-ala) (middle of chain) + H2O => two linked disacharide tetrapeptide and tripeptide murein units (uncrosslinked, middle of chain)  (periplasm)
   Genes: BWG_2884 or BWG_2102 or BWG_1918

19. Murein lytic transglycosylase (murein4p3p) (periplasm)
   two linked disacharide tetrapeptide and tripeptide murein units (uncrosslinked, middle of chain) => N-Acetyl-D-glucosamine(anhydrous)N-Acetylmuramyl-tetrapeptide + N-Acetyl-D-glucosamine(anhydrous)N-Acetylmuramyl-tripeptide  (periplasm)
   Genes: BWG_1018 or BWG_2322 or BWG_2685 or BWG_4084 or BWG_2551 or BWG_2437

20. N-Acetyl-D-glucosamine(anhydrous)N-Acetylmuramyl-tetrapeptide amidase (periplasm)
   H2O + N-Acetyl-D-glucosamine(anhydrous)N-Acetylmuramyl-tetrapeptide => L-alanine-D-glutamate-meso-2,6-diaminoheptanedioate-D-alanine + N-Acetyl-D-glucosamine(anhydrous)N-Acetylmuramic acid  (periplasm)
   Genes: BWG_2197 or BWG_2552 or BWG_3881

21. Tetrapeptide L,D-carboxypeptidase (periplasm)
   H2O + L-alanine-D-glutamate-meso-2,6-diaminoheptanedioate-D-alanine => L-alanine-D-glutamate-meso-2,6-diaminoheptanedioate + D-Alanine  (periplasm)

22. N-Acetyl-D-glucosamine(anhydrous)N-Acetylmuramyl-tetrapeptide L,D-carboxypeptidase (periplasmic)
   H2O + N-Acetyl-D-glucosamine(anhydrous)N-Acetylmuramyl-tetrapeptide => N-Acetyl-D-glucosamine(anhydrous)N-Acetylmuramyl-tripeptide + D-Alanine  (periplasm)

23. GlcNAc-anhMurNAc tetrapeptide transport in via proton symport (periplasm)
   H+ [periplasm] + N-Acetyl-D-glucosamine(anhydrous)N-Acetylmuramyl-tetrapeptide [periplasm] => N-Acetyl-D-glucosamine(anhydrous)N-Acetylmuramyl-tetrapeptide [cytosol] + H+ [cytosol]
   Genes: BWG_0315

24. N-Acetyl-D-glucosamine(anhydrous)N-Acetylmuramyl-tetrapeptide amidase
   H2O + N-Acetyl-D-glucosamine(anhydrous)N-Acetylmuramyl-tetrapeptide => L-alanine-D-glutamate-meso-2,6-diaminoheptanedioate-D-alanine + N-Acetyl-D-glucosamine(anhydrous)N-Acetylmuramic acid  (cytosol)
   Genes: BWG_0103

25. Tetrapeptide L,D-carboxypeptidase
   H2O + L-alanine-D-glutamate-meso-2,6-diaminoheptanedioate-D-alanine => D-Alanine + L-alanine-D-glutamate-meso-2,6-diaminoheptanedioate  (cytosol)
   Genes: BWG_1017

26. UDP-N-acetylmuramate:L-alanyl-gamma-D-glutamyl-meso-diaminopimelate-D-alanine ligase
   ATP + L-alanine-D-glutamate-meso-2,6-diaminoheptanedioate-D-alanine + UDP-N-acetylmuramate => UDP-N-acetylmuramoyl-L-alanyl-D-gamma-glutamyl-meso-2,6-diaminopimelate-D-alanine + ADP + Phosphate + H+  (cytosol)
   Genes: BWG_3942

27. UDP-N-acetylmuramoyl-L-alanyl-D-gamma-glutamyl-meso-2,6-diaminopimelate-D-alanine L,D-carboxypeptidase
   H2O + UDP-N-acetylmuramoyl-L-alanyl-D-gamma-glutamyl-meso-2,6-diaminopimelate-D-alanine => D-Alanine + UDP-N-acetylmuramoyl-L-alanyl-D-gamma-glutamyl-meso-2,6-diaminopimelate  (cytosol)
   Genes: BWG_1017

28. N-Acetyl-D-glucosamine(anhydrous)N-Acetylmuramyl-tetrapeptide L,D-carboxypeptidase
   N-Acetyl-D-glucosamine(anhydrous)N-Acetylmuramyl-tetrapeptide + H2O => D-Alanine + N-Acetyl-D-glucosamine(anhydrous)N-Acetylmuramyl-tripeptide  (cytosol)
   Genes: BWG_1017

29. N-Acetyl-D-glucosamine(anhydrous)N-Acetylmuramyl-tetrapeptide beta -1,4-N-acetylglucosaminidase
   H2O + N-Acetyl-D-glucosamine(anhydrous)N-Acetylmuramyl-tetrapeptide => N-Acetyl-D-glucosamine + 1,6-anhydrous-N-Acetylmuramyl-tetrapeptide  (cytosol)
   Genes: BWG_0955

30. Anhydrous-N-Acetylmuramyl-tetrapeptide amidase
   H2O + 1,6-anhydrous-N-Acetylmuramyl-tetrapeptide => 1,6-anhydrous-N-Acetylmuramate + L-alanine-D-glutamate-meso-2,6-diaminoheptanedioate-D-alanine  (cytosol)
   Genes: BWG_0103

31. Anhydrous-N-Acetylmuramyl-tetrapeptide L,D-carboxypeptidase
   1,6-anhydrous-N-Acetylmuramyl-tetrapeptide + H2O => D-Alanine + 1,6-anhydrous-N-Acetylmuramyl-tripeptide  (cytosol)
   Genes: BWG_1017

32. Murein D,D-endopeptidase (murein5px4p) (periplasm)
   H2O + two disacharide linked murein units, pentapeptide crosslinked tetrapeptide (A2pm->D-ala) (middle of chain) => two linked disacharide pentapeptide and tetrapeptide murein units (uncrosslinked, middle of chain)  (periplasm)
   Genes: BWG_2884 or BWG_2102 or BWG_1918

33. Murein D,D-endopeptidase (murein4px4px4p) (periplasm)
   three disacharide linked murein units (tetrapeptide crosslinked tetrapeptide (A2pm->D-ala) & tetrapeptide corsslinked tetrapeptide (A2pm->D-ala)) (middle of chain) + H2O => three disacharide linked murein units (tetrapeptide crosslinked tetrapeptide (A2pm->D-ala), one uncrosslinked tetrapaptide) (middle of chain)  (periplasm)
   Genes: BWG_2884 or BWG_2102 or BWG_1918

34. Murein lytic transglycosylase (murein4px4p4p) (periplasm)
   three disacharide linked murein units (tetrapeptide crosslinked tetrapeptide (A2pm->D-ala), one uncrosslinked tetrapaptide) (middle of chain) => N-Acetyl-D-glucosamine(anhydrous)N-Acetylmuramyl-tetrapeptide + two disacharide linked murein units, tetrapeptide corsslinked tetrapeptide (A2pm->D-ala) (middle of chain)  (periplasm)
   Genes: BWG_2437 or BWG_1018 or BWG_2685 or BWG_2322 or BWG_4084 or BWG_2551

35. Murein D,D-endopeptidase (murein4px4p) (periplasm)
   two disacharide linked murein units, tetrapeptide corsslinked tetrapeptide (A2pm->D-ala) (middle of chain) + H2O => two linked disacharide tetrapeptide murein units (uncrosslinked, middle of chain)  (periplasm)
   Genes: BWG_2884 or BWG_2102 or BWG_1918

36. Murein lytic transglycosylase (murein4p4p) (periplasm)
   two linked disacharide tetrapeptide murein units (uncrosslinked, middle of chain) => 2 N-Acetyl-D-glucosamine(anhydrous)N-Acetylmuramyl-tetrapeptide  (periplasm)
   Genes: BWG_2322 or BWG_2685 or BWG_4084 or BWG_2551 or BWG_2437 or BWG_1018